A KEGG organism pathway
Organism: Anoxybacillus sp. B7M1 (Prokaryotes > Bacteria > Bacilli > Anoxybacillus)
Genes are placed on KEGG's reference pathway by orthology. The organism may not use every step.

## Reaction sequence 1 (genes listed for only part of it)
1. Phenylacetic acid => Phenylacetyl-CoA. ATP + Phenylacetic acid + CoA <=> AMP + Diphosphate + Phenylacetyl-CoA (R02539, EC 6.2.1.30). Catalysed by phenylacetate-CoA ligase: paaF (GFC29_1213).
2. Phenylacetyl-CoA => 2-(1,2-Epoxy-1,2-dihydrophenyl)acetyl-CoA. Phenylacetyl-CoA + Oxygen + NADPH + H+ <=> 2-(1,2-Epoxy-1,2-dihydrophenyl)acetyl-CoA + H2O + NADP+ (R09838, EC 1.14.13.149). Catalysed by ring-1,2-phenylacetyl-CoA epoxidase subunit PaaA: GFC29_1212, GFC29_1293; ring-1,2-phenylacetyl-CoA epoxidase subunit PaaB: GFC29_1211; ring-1,2-phenylacetyl-CoA epoxidase subunit PaaC: GFC29_1210; ring-1,2-phenylacetyl-CoA epoxidase subunit PaaD: paaJ (GFC29_1209).
3. 2-(1,2-Epoxy-1,2-dihydrophenyl)acetyl-CoA <=> 2-Oxepin-2(3H)-ylideneacetyl-CoA (R09837, EC 5.3.3.18). Catalysed by 2-(1,2-epoxy-1,2-dihydrophenyl)acetyl-CoA isomerase: GFC29_1206.
4. 2-Oxepin-2(3H)-ylideneacetyl-CoA => 3-Oxo-5,6-dehydrosuberyl-CoA semialdehyde. Reaction R09836. No gene is listed for this step.
5. 3-Oxo-5,6-dehydrosuberyl-CoA semialdehyde => 3-Oxo-5,6-dehydrosuberyl-CoA. Reaction R09820. No gene is listed for this step.
6. 3-Oxo-5,6-dehydrosuberyl-CoA => 5-Carboxy-2-pentenoyl-CoA. 3-Oxo-5,6-dehydrosuberyl-CoA + CoA <=> 5-Carboxy-2-pentenoyl-CoA + Acetyl-CoA (R09839, EC 2.3.1.223). Catalysed by 2-(1,2-epoxy-1,2-dihydrophenyl)acetyl-CoA isomerase: GFC29_1206.
7. 5-Carboxy-2-pentenoyl-CoA => (3S)-3-Hydroxyadipyl-CoA. 5-Carboxy-2-pentenoyl-CoA + H2O <=> (3S)-3-Hydroxyadipyl-CoA (R06942, EC 4.2.1.17). Catalysed by enoyl-CoA hydratase: GFC29_1207.
8. (3S)-3-Hydroxyadipyl-CoA => 3-Oxoadipyl-CoA. (3S)-3-Hydroxyadipyl-CoA + NAD+ <=> 3-Oxoadipyl-CoA + NADH + H+ (R06941, EC 1.1.1.157). Catalysed by 3-hydroxybutyryl-CoA dehydrogenase: GFC29_1818, GFC29_2650, GFC29_1204, GFC29_513.
9. 3-Oxoadipyl-CoA => Succinyl-CoA. Reaction R00829. No gene is listed for this step.

## Further reactions
* trans-3-Hydroxycinnamate => trans-2,3-Dihydroxycinnamate. trans-3-Hydroxycinnamate + Oxygen + NADH + H+ <=> trans-2,3-Dihydroxycinnamate + H2O + NAD+ (R06787, EC 1.14.13.127). Catalysed by 3-(3-hydroxy-phenyl)propionate hydroxylase: GFC29_1810.
* 3-(3-Hydroxyphenyl)propanoic acid => 3-(2,3-Dihydroxyphenyl)propanoate. 3-(3-Hydroxyphenyl)propanoic acid + Oxygen + NADH + H+ <=> 3-(2,3-Dihydroxyphenyl)propanoate + H2O + NAD+ (R06786, EC 1.14.13.127). Catalysed by 3-(3-hydroxy-phenyl)propionate hydroxylase: GFC29_1810.
* Phenylacetyl-CoA => Phenylacetic acid. Phenylacetyl-CoA + H2O <=> Phenylacetic acid + CoA (R09840, EC 3.1.2.-). Catalysed by acyl-CoA thioesterase: GFC29_163.
* Phenylpyruvate <=> L-Phenylalanine. L-Phenylalanine + 2-Oxoglutarate <=> Phenylpyruvate + L-Glutamate (R00694, EC 2.6.1.1, 2.6.1.9). Catalysed by aspartate aminotransferase: GFC29_1444; histidinol-phosphate aminotransferase: hisC (GFC29_1470).
* L-Phenylalanine <=> Phenylpyruvate. L-Phenylalanine + H2O + NAD+ <=> Phenylpyruvate + Ammonia + NADH + H+ (R00688, EC 1.4.1.20). Catalysed by phenylalanine dehydrogenase: pdh (GFC29_1197).
* L-Phenylalanine => 2-Phenylacetamide. L-Phenylalanine + Oxygen <=> 2-Phenylacetamide + CO2 (R00698, EC 1.11.1.21). Catalysed by catalase-peroxidase: katG (GFC29_858).
* Phenethylamine <=> Phenylacetaldehyde. Phenethylamine + Oxygen + H2O <=> Phenylacetaldehyde + Ammonia + Hydrogen peroxide (R02613, EC 1.4.3.4). Catalysed by monoamine oxidase: GFC29_1074, GFC29_1402.

The pathway described above: Phenylalanine metabolism - Anoxybacillus sp. B7M1
KEGG pathway anl00360
Class: Metabolism > Amino acid metabolism
